lane122s000531_bin.1.o (franciscozorrilla/soil_auxo): Transport
Organism: an organism or community that the file does not name
98 reactions and 67 genes.
The model file names no subsystems; reactions are grouped by the subsystem or pathway that their identifiers have in BiGG, VMH, KEGG or MetaCyc, so a group may be only a fragment of its pathway.

1. 2-Oxobutanoate transport (transport mechanism unknown - evidence from biolog data) (2OBUT_Et)
   2-Oxobutanoate [extracellular space] <=> 2-Oxobutanoate [cytosol]

2. 2 Phosphoglycolate transport inout via proton symport (2PGLYCt6)
   2-Phosphoglycolate [extracellular space] + H+ [extracellular space] <=> 2-Phosphoglycolate [cytosol] + H+ [cytosol]
   MetaNetX MNXR94822

3. 3  AMP transport inout via proton symport (3AMPt6)
   3 AMP [extracellular space] + H+ [extracellular space] => 3 AMP [cytosol] + H+ [cytosol]
   MetaNetX MNXR94856

4. 3  CMP transport in via proton symport (3CMPt6)
   3 CMP [extracellular space] + H+ [extracellular space] => 3 CMP [cytosol] + H+ [cytosol]
   MetaNetX MNXR94860

5. 3  UMP transport in via proton symport (3UMPt6)
   3 UMP [extracellular space] + H+ [extracellular space] => 3 UMP [cytosol] + H+ [cytosol]
   MetaNetX MNXR94982

6. Trans-4-Hydroxy-L-proline transport (transport mechanism unknown - evidence from biolog data) (4HPRO_LT_Et)
   Trans 4 Hydroxy L proline [extracellular space] <=> Trans 4 Hydroxy L proline [cytosol]

7. N-Acetyl-D-glucosamine transport via PEP:Pyr PTS (ACGApts)
   N-Acetyl-D-glucosamine [extracellular space] + Phosphoenolpyruvate [cytosol] => N-Acetyl-D-glucosamine 6-phosphate [cytosol] + Pyruvate [cytosol]
   Genes: k141_26_flag_0_multi_179_9835_len_128054_77 and k141_41_flag_0_multi_178_3207_len_47828_38
   MetaNetX MNXR95253

8. L-alanine transport via ABC system (ALAabc)
   L-Alanine [extracellular space] + ATP [cytosol] + H2O [cytosol] => ADP [cytosol] + L-Alanine [cytosol] + H+ [cytosol] + Phosphate [cytosol]
   Genes: k141_160_flag_0_multi_181_9858_len_305387_231 and k141_34_flag_0_multi_177_9667_len_127533_67 and k141_34_flag_0_multi_177_9667_len_127533_68
   MetaNetX MNXR95703

9. ARBT6Pt
   Arbutin 6-phosphate [extracellular space] <=> Arbutin 6-phosphate [cytosol]

10. Arbutin transport via PEPPyr PTS (ARBTpts)
   Arbutin [extracellular space] + Phosphoenolpyruvate [cytosol] => Arbutin 6-phosphate [cytosol] + Pyruvate [cytosol]
   Genes: k141_26_flag_0_multi_179_9835_len_128054_77 and k141_41_flag_0_multi_178_3207_len_47828_38
   Rhea 34943, 34944; MetaNetX MNXR95932

11. L-arabinose transport via ABC system (ARBabc), EC 3.6.3.17
   L-Arabinose [extracellular space] + ATP [cytosol] + H2O [cytosol] => ADP [cytosol] + L-Arabinose [cytosol] + H+ [cytosol] + Phosphate [cytosol]
   Genes: k141_179_flag_1_multi_180_9957_len_502919_422 or k141_34_flag_0_multi_177_9667_len_127533_29
   MetaNetX MNXR95935

12. Arsenite transport via diffusion (extracellular to cytoplasm) (ASO3tex_1)
   Arsenite [cytosol] <=> Arsenite [extracellular space]

13. Calcium transport inout via proton antiporter (CAt4)
   Calcium [cytosol] + H+ [extracellular space] => Calcium [extracellular space] + H+ [cytosol]
   Genes: k141_180_flag_0_multi_176_9869_len_322756_238
   MetaNetX MNXR96437

14. Cadminum transport out via antiport (CD2t4)
   Cadmium [cytosol] + H+ [extracellular space] + Potassium [extracellular space] => Cadmium [extracellular space] + H+ [cytosol] + Potassium [cytosol]
   Genes: k141_153_flag_0_multi_176_9833_len_253373_64
   MetaNetX MNXR96498

15. Potassium transport via uniport (facilitated diffusion) (Kt1)
   Potassium [extracellular space] <=> Potassium [cytosol]
   Genes: k141_2_flag_1_multi_165_9900_len_397522_369
   Rhea 29463, 29464; MetaNetX MNXR100950

16. Cellobiose transport via ATP transporter (CELLBabc)
   ATP [cytosol] + Cellobiose [extracellular space] + H2O [cytosol] => ADP [cytosol] + Cellobiose [cytosol] + H+ [cytosol] + Phosphate [cytosol]
   Genes: k141_179_flag_1_multi_180_9957_len_502919_465
   MetaNetX MNXR96587

17. Methanethiol diffusion (CH4St)
   Methanethiol [extracellular space] <=> Methanethiol [cytosol]
   MetaNetX MNXR96663

18. Choline sulfate transport in via ABC system (CHOLSabc_1)
   ATP [cytosol] + Choline sulfate [extracellular space] + H2O [cytosol] => ADP [cytosol] + Choline sulfate [cytosol] + H+ [cytosol] + Phosphate [cytosol]
   Genes: k141_34_flag_0_multi_177_9667_len_127533_42
   MetaNetX MNXR96706

19. COAt
   CoA [extracellular space] <=> CoA [cytosol]
   MetaNetX MNXR96815

20. Cobalt transport via ABC system (COabc)
   ATP [cytosol] + Co2+ [extracellular space] + H2O [cytosol] => ADP [cytosol] + Co2+ [cytosol] + H+ [cytosol] + Phosphate [cytosol]
   Genes: k141_179_flag_1_multi_180_9957_len_502919_207
   Rhea 32779, 32780; MetaNetX MNXR96862

21. L-carnitine transport via ABC system (CRNabc)
   ATP [cytosol] + L-Carnitine [extracellular space] + H2O [cytosol] => ADP [cytosol] + L-Carnitine [cytosol] + H+ [cytosol] + Phosphate [cytosol]
   Genes: k141_34_flag_0_multi_177_9667_len_127533_42
   Rhea 38719, 38720; MetaNetX MNXR96905

22. Chromate transport out via proton antiport (CRO4t3)
   Chromate [cytosol] + H+ [extracellular space] => Chromate [extracellular space] + H+ [cytosol]
   MetaNetX MNXR96913

23. Crotonobetaine transport in via ABC system (CTBTabc)
   ATP [cytosol] + Crotonobetaine [extracellular space] + H2O [cytosol] => ADP [cytosol] + Crotonobetaine [cytosol] + H+ [cytosol] + Phosphate [cytosol]
   Genes: k141_34_flag_0_multi_177_9667_len_127533_42
   MetaNetX MNXR96938

24. Major Facilitator(MFS) TCDB:2.A.1.14.6 (Clt)
   Chloride [extracellular space] <=> Chloride [cytosol]
   Rhea 29823, 29824; MetaNetX MNXR96797

25. Copper export via ATPase (Cut1), EC 3.6.3.4
   ATP [cytosol] + Copper [cytosol] + H2O [cytosol] => ADP [cytosol] + Copper [extracellular space] + H+ [cytosol] + Phosphate [cytosol]
   Genes: k141_2_flag_1_multi_165_9900_len_397522_286
   Rhea 10376, 10377; MetaNetX MNXR96950

26. Diacetyl transport out via proton antiport (DACTt3)
   Diacetyl [cytosol] + H+ [extracellular space] => Diacetyl [extracellular space] + H+ [cytosol]
   MetaNetX MNXR97075

27. D-alanine transport via proton symport (DALAt2r)
   D-Alanine [extracellular space] + H+ [extracellular space] => D-Alanine [cytosol] + H+ [cytosol]
   Genes: k141_2_flag_1_multi_165_9900_len_397522_289
   Rhea 28903, 28904; MetaNetX MNXR97135

28. Dextrin transport in via proton symport (DEXTRINt2)
   Dextrin [extracellular space] + H+ [extracellular space] => Dextrin [cytosol] + H+ [cytosol]
   MetaNetX MNXR97260

29. Dipeptide transport via ABC system  cgly (DIPEPabc15)
   ATP [cytosol] + Cys Gly [extracellular space] + H2O [cytosol] => ADP [cytosol] + Cys Gly [cytosol] + H+ [cytosol] + Phosphate [cytosol]
   Genes: k141_133_flag_0_multi_151_9036_len_18939_16
   MetaNetX MNXR96656

30. 5-Deoxy-D-ribose transport by diffusion (DRIBtex_1)
   5'-deoxyribose [cytosol] => 5'-deoxyribose [extracellular space]

31. 1-deoxy-d-xyluose transport (DXYLUDtex)
   1-deoxy-D-xylulose [extracellular space] <=> 1-deoxy-D-xylulose [periplasm]
   Rhea 28446, 28447; MetaNetX MNXR97833

32. Iron (III) transport via ABC system (FE3abc), EC 3.6.3.30
   ATP [cytosol] + Iron (Fe3+) [extracellular space] + H2O [cytosol] => ADP [cytosol] + Iron (Fe3+) [cytosol] + H+ [cytosol] + Phosphate [cytosol]
   Genes: k141_34_flag_0_multi_177_9667_len_127533_14 or k141_34_flag_0_multi_177_9667_len_127533_15 or k141_41_flag_0_multi_178_3207_len_47828_30 or k141_41_flag_0_multi_178_3207_len_47828_31 or k141_41_flag_0_multi_178_3207_len_47828_32 or (k141_34_flag_0_multi_177_9667_len_127533_14 and k141_34_flag_0_multi_177_9667_len_127533_15) or (k141_34_flag_0_multi_177_9667_len_127533_14 and k141_41_flag_0_multi_178_3207_len_47828_30) or (k141_34_flag_0_multi_177_9667_len_127533_14 and k141_41_flag_0_multi_178_3207_len_47828_32) or (k141_34_flag_0_multi_177_9667_len_127533_15 and k141_41_flag_0_multi_178_3207_len_47828_30) or (k141_34_flag_0_multi_177_9667_len_127533_15 and k141_41_flag_0_multi_178_3207_len_47828_31) or (k141_41_flag_0_multi_178_3207_len_47828_30 and k141_41_flag_0_multi_178_3207_len_47828_31) or (k141_41_flag_0_multi_178_3207_len_47828_30 and k141_41_flag_0_multi_178_3207_len_47828_32) or (k141_41_flag_0_multi_178_3207_len_47828_31 and k141_41_flag_0_multi_178_3207_len_47828_32) or (k141_34_flag_0_multi_177_9667_len_127533_14 and k141_34_flag_0_multi_177_9667_len_127533_15 and k141_41_flag_0_multi_178_3207_len_47828_30) or (k141_34_flag_0_multi_177_9667_len_127533_14 and k141_41_flag_0_multi_178_3207_len_47828_30 and k141_41_flag_0_multi_178_3207_len_47828_32) or (k141_34_flag_0_multi_177_9667_len_127533_15 and k141_41_flag_0_multi_178_3207_len_47828_30 and k141_41_flag_0_multi_178_3207_len_47828_31) or (k141_41_flag_0_multi_178_3207_len_47828_30 and k141_41_flag_0_multi_178_3207_len_47828_31 and k141_41_flag_0_multi_178_3207_len_47828_32)
   Rhea 12332, 12333; MetaNetX MNXR99525

33. Folate transport via proton simport (FOLt)
   Folate [extracellular space] + H+ [extracellular space] => Folate [cytosol] + H+ [cytosol]
   MetaNetX MNXR99612

34. D-fructose transport via PEP:Pyr PTS (FRUpts)
   D-Fructose [extracellular space] + Phosphoenolpyruvate [cytosol] => D-Fructose 1-phosphate [cytosol] + Pyruvate [cytosol]
   Genes: (k141_26_flag_0_multi_179_9835_len_128054_77 and k141_41_flag_0_multi_178_3207_len_47828_38) or (k141_179_flag_1_multi_180_9957_len_502919_174 and k141_26_flag_0_multi_179_9835_len_128054_77 and k141_41_flag_0_multi_178_3207_len_47828_38)
   MetaNetX MNXR99661

35. D-galactonate transport via proton symport, reversible (GALCTNt2r)
   D-Galactonate [extracellular space] + H+ [extracellular space] => D-Galactonate [cytosol] + H+ [cytosol]
   Rhea 29835, 29836; MetaNetX MNXR99960

36. Galactarate transport in via proton symport (GALCTRt2)
   D Galactarate [extracellular space] + H+ [extracellular space] => D Galactarate [cytosol] + H+ [cytosol]
   MetaNetX MNXR99962

37. Galactomannan transport via ABC system (GALMAN4abc)
   ATP [cytosol] + Galactomannan(n=4 repeat units mannose, alpha-1,4 man) [extracellular space] + H2O [cytosol] => ADP [cytosol] + Galactomannan(n=4 repeat units mannose, alpha-1,4 man) [cytosol] + H+ [cytosol] + Phosphate [cytosol]
   Genes: k141_133_flag_0_multi_151_9036_len_18939_15 and k141_133_flag_0_multi_151_9036_len_18939_16 and k141_133_flag_0_multi_151_9036_len_18939_17
   MetaNetX MNXR99989

38. Galactomannan transport via ABC system (GALMAN6abc)
   ATP [cytosol] + Galactomannan(n=6 repeat units mannose, alpha-1,4 man) [extracellular space] + H2O [cytosol] => ADP [cytosol] + Galactomannan(n=6 repeat units mannose, alpha-1,4 man) [cytosol] + H+ [cytosol] + Phosphate [cytosol]
   Genes: k141_133_flag_0_multi_151_9036_len_18939_15 and k141_133_flag_0_multi_151_9036_len_18939_16 and k141_133_flag_0_multi_151_9036_len_18939_17
   MetaNetX MNXR99994

39. D-glucosamine transport via PEP:Pyr PTS (GAMpts)
   D-Glucosamine [extracellular space] + Phosphoenolpyruvate [cytosol] => D-Glucosamine 6-phosphate [cytosol] + Pyruvate [cytosol]
   Genes: k141_26_flag_0_multi_179_9835_len_128054_77 and k141_41_flag_0_multi_178_3207_len_47828_38
   MetaNetX MNXR100034

40. Glucomannan transport via ABC system (GLCMAN4abc)
   ATP [cytosol] + Glucomannan (n=4 repeat units, glc beta-1,4 man) [extracellular space] + H2O [cytosol] => ADP [cytosol] + Glucomannan (n=4 repeat units, glc beta-1,4 man) [cytosol] + H+ [cytosol] + Phosphate [cytosol]
   Genes: k141_133_flag_0_multi_151_9036_len_18939_15 and k141_133_flag_0_multi_151_9036_len_18939_16 and k141_133_flag_0_multi_151_9036_len_18939_17
   MetaNetX MNXR100182

41. Glucomannan transport via ABC system (GLCMAN6abc)
   ATP [cytosol] + Glucomannan (n=6 repeat units, glc beta-1,4 man) [extracellular space] + H2O [cytosol] => ADP [cytosol] + Glucomannan (n=6 repeat units, glc beta-1,4 man) [cytosol] + H+ [cytosol] + Phosphate [cytosol]
   Genes: k141_133_flag_0_multi_151_9036_len_18939_15 and k141_133_flag_0_multi_151_9036_len_18939_16 and k141_133_flag_0_multi_151_9036_len_18939_17
   MetaNetX MNXR100187

42. D-glucose transport via PEP:Pyr PTS (GLCpts)
   D-Glucose [extracellular space] + Phosphoenolpyruvate [cytosol] => D-Glucose 6-phosphate [cytosol] + Pyruvate [cytosol]
   Genes: k141_26_flag_0_multi_179_9835_len_128054_77 and k141_41_flag_0_multi_178_3207_len_47828_38
   MetaNetX MNXR100237

43. L-glutamine transport via ABC system (GLNabc), EC 3.6.3.21
   ATP [cytosol] + L-Glutamine [extracellular space] + H2O [cytosol] => ADP [cytosol] + L-Glutamine [cytosol] + H+ [cytosol] + Phosphate [cytosol]
   Genes: k141_34_flag_0_multi_177_9667_len_127533_91 or (k141_152_flag_0_multi_171_8581_len_29059_13 and k141_152_flag_0_multi_171_8581_len_29059_16) or (k141_103_flag_1_multi_176_0000_len_79598_1 and k141_103_flag_1_multi_176_0000_len_79598_2 and k141_103_flag_1_multi_176_0000_len_79598_3)
   Rhea 29895, 29896; MetaNetX MNXR100258

44. Glycine betaine transport via ABC system (GLYBabc)
   ATP [cytosol] + Glycine betaine [extracellular space] + H2O [cytosol] => ADP [cytosol] + Glycine betaine [cytosol] + H+ [cytosol] + Phosphate [cytosol]
   Genes: k141_34_flag_0_multi_177_9667_len_127533_42 or (k141_160_flag_0_multi_181_9858_len_305387_218 and k141_2_flag_1_multi_165_9900_len_397522_328)
   Rhea 32783, 32784; MetaNetX MNXR100314

45. Sn-Glycerol 3-phosphate transport via ABC system (GLYC3Pabc), EC 3.6.3.20
   ATP [cytosol] + Glycerol 3-phosphate [extracellular space] + H2O [cytosol] => ADP [cytosol] + Glycerol 3-phosphate [cytosol] + H+ [cytosol] + Phosphate [cytosol]
   Genes: k141_34_flag_0_multi_177_9667_len_127533_28
   Rhea 21668, 21669; MetaNetX MNXR100320

46. H2s transport (diffusion) (H2St1)
   Hydrogen sulfide [cytosol] <=> Hydrogen sulfide [extracellular space]
   Genes: none (spontaneous)
   MetaNetX MNXR100494

47. Hexadecanoate transport via proton symport (HDCAt2pp)
   H+ [periplasm] + Hexadecanoate (n-C16:0) [periplasm] => H+ [cytosol] + Hexadecanoate (n-C16:0) [cytosol]
   Genes: k141_151_flag_0_multi_166_9872_len_311393_145
   MetaNetX MNXR100583

48. Hexanesulfonate transport via ABC system (HEXSabc)
   ATP [cytosol] + H2O [cytosol] + Hexanesulfonate [extracellular space] => ADP [cytosol] + H+ [cytosol] + Hexanesulfonate [cytosol] + Phosphate [cytosol]
   Genes: k141_31_flag_0_multi_152_9742_len_70760_4 and k141_34_flag_0_multi_177_9667_len_127533_46
   MetaNetX MNXR100620

49. Ydroxyphenylacetate transport in via proton symporter (HPACt2r)
   4-Hydroxyphenylacetate [extracellular space] + H+ [extracellular space] => 4-Hydroxyphenylacetate [cytosol] + H+ [cytosol]
   MetaNetX MNXR95020

50. L-isoleucine transport via ABC system (ILEabc)
   ATP [cytosol] + H2O [cytosol] + L-Isoleucine [extracellular space] => ADP [cytosol] + H+ [cytosol] + L-Isoleucine [cytosol] + Phosphate [cytosol]
   Genes: k141_160_flag_0_multi_181_9858_len_305387_231 and k141_34_flag_0_multi_177_9667_len_127533_67 and k141_34_flag_0_multi_177_9667_len_127533_68
   Rhea 29819, 29820; MetaNetX MNXR100821

51. L isoleucine reversible transport via proton symport (ILEt2r)
   H+ [extracellular space] + L-Isoleucine [extracellular space] => H+ [cytosol] + L-Isoleucine [cytosol]
   Genes: k141_153_flag_0_multi_176_9833_len_253373_12
   MetaNetX MNXR100822

52. Inositol transport in via ABC transport (INSTabc)
   ATP [cytosol] + H2O [cytosol] + Myo-Inositol [extracellular space] => ADP [cytosol] + H+ [cytosol] + Myo-Inositol [cytosol] + Phosphate [cytosol]
   Genes: k141_31_flag_0_multi_152_9742_len_70760_56
   MetaNetX MNXR100846

53. Cysteate transport via ABC system (LCYSTabc)
   L-Cysteate [extracellular space] + ATP [cytosol] + H2O [cytosol] => L-Cysteate [cytosol] + ADP [cytosol] + H+ [cytosol] + Phosphate [cytosol]
   Genes: k141_31_flag_0_multi_152_9742_len_70760_4 and k141_34_flag_0_multi_177_9667_len_127533_46
   MetaNetX MNXR101033

54. L-leucine transport via ABC system (LEUabc)
   ATP [cytosol] + H2O [cytosol] + L-Leucine [extracellular space] => ADP [cytosol] + H+ [cytosol] + L-Leucine [cytosol] + Phosphate [cytosol]
   Genes: k141_160_flag_0_multi_181_9858_len_305387_231 and k141_34_flag_0_multi_177_9667_len_127533_67 and k141_34_flag_0_multi_177_9667_len_127533_68
   Rhea 29807, 29808; MetaNetX MNXR101054

55. L leucine reversible transport via proton symport (LEUt2r)
   H+ [extracellular space] + L-Leucine [extracellular space] => H+ [cytosol] + L-Leucine [cytosol]
   Genes: k141_153_flag_0_multi_176_9833_len_253373_12
   MetaNetX MNXR101055

56. L lysine transport out via proton antiport reversible (LYSt3r)
   H+ [extracellular space] + L-Lysine [cytosol] => H+ [cytosol] + L-Lysine [extracellular space]
   Genes: k141_103_flag_1_multi_176_0000_len_79598_34
   MetaNetX MNXR101267

57. Maltose transport via ABC system (MALTabc), EC 3.6.3.19
   ATP [cytosol] + H2O [cytosol] + Maltose [extracellular space] => ADP [cytosol] + H+ [cytosol] + Maltose [cytosol] + Phosphate [cytosol]
   Genes: k141_179_flag_1_multi_180_9957_len_502919_422 and k141_34_flag_0_multi_177_9667_len_127533_116
   Rhea 22132, 22133; MetaNetX MNXR101362

58. Maltose transport via PEP:Pyr PTS (MALTpts)
   Maltose [extracellular space] + Phosphoenolpyruvate [cytosol] => Maltose 6'-phosphate [cytosol] + Pyruvate [cytosol]
   Genes: k141_26_flag_0_multi_179_9835_len_128054_77 and k141_41_flag_0_multi_178_3207_len_47828_38
   MetaNetX MNXR101363

59. Mannobiose transport via ABC transporter (MANBabc)
   ATP [cytosol] + H2O [cytosol] + Mannobiose (beta-1,4) [extracellular space] => ADP [cytosol] + H+ [cytosol] + Mannobiose (beta-1,4) [cytosol] + Phosphate [cytosol]
   Genes: k141_151_flag_0_multi_166_9872_len_311393_309 or k141_179_flag_1_multi_180_9957_len_502919_465
   MetaNetX MNXR101393

60. Mannotriose transport via ABC transporter (MANTRabc)
   ATP [cytosol] + H2O [cytosol] + Mannotriose (beta-1,4) [extracellular space] => ADP [cytosol] + H+ [cytosol] + Mannotriose (beta-1,4) [cytosol] + Phosphate [cytosol]
   Genes: k141_179_flag_1_multi_180_9957_len_502919_465
   MetaNetX MNXR101398

61. Mannotetraose transport via ABC transporter (MANTTRabc)
   ATP [cytosol] + H2O [cytosol] + Mannotetraose [extracellular space] => ADP [cytosol] + H+ [cytosol] + Mannotetraose [cytosol] + Phosphate [cytosol]
   Genes: k141_179_flag_1_multi_180_9957_len_502919_465
   MetaNetX MNXR101399

62. D-mannose transport via PEP:Pyr PTS (MANpts)
   D-Mannose [extracellular space] + Phosphoenolpyruvate [cytosol] => D-Mannose 6-phosphate [cytosol] + Pyruvate [cytosol]
   Genes: k141_26_flag_0_multi_179_9835_len_128054_77 and k141_41_flag_0_multi_178_3207_len_47828_38
   MetaNetX MNXR101401

63. D-methionine transport via ABC system (METDabc)
   ATP [cytosol] + H2O [cytosol] + D-Methionine [extracellular space] => ADP [cytosol] + H+ [cytosol] + D-Methionine [cytosol] + Phosphate [cytosol]
   Genes: k141_103_flag_1_multi_176_0000_len_79598_1 or (k141_160_flag_0_multi_181_9858_len_305387_5 and k141_160_flag_0_multi_181_9858_len_305387_6)
   Rhea 29767, 29768; MetaNetX MNXR101472

64. L methionine R oxide transport via ABC system (METSRabc)
   ATP [cytosol] + H2O [cytosol] + L methionine R oxide [extracellular space] => ADP [cytosol] + H+ [cytosol] + L methionine R oxide [cytosol] + Phosphate [cytosol]
   Genes: k141_103_flag_1_multi_176_0000_len_79598_1 or (k141_160_flag_0_multi_181_9858_len_305387_5 and k141_160_flag_0_multi_181_9858_len_305387_6)
   MetaNetX MNXR101487

65. L methionine S oxide transport via ABC system (METSabc)
   ATP [cytosol] + H2O [cytosol] + L Methionine S oxide [extracellular space] => ADP [cytosol] + H+ [cytosol] + L Methionine S oxide [cytosol] + Phosphate [cytosol]
   Genes: k141_103_flag_1_multi_176_0000_len_79598_1 or (k141_160_flag_0_multi_181_9858_len_305387_5 and k141_160_flag_0_multi_181_9858_len_305387_6)
   MetaNetX MNXR101482

66. L-methionine transport via ABC system (METabc)
   ATP [cytosol] + H2O [cytosol] + L-Methionine [extracellular space] => ADP [cytosol] + H+ [cytosol] + L-Methionine [cytosol] + Phosphate [cytosol]
   Genes: k141_103_flag_1_multi_176_0000_len_79598_1 or (k141_160_flag_0_multi_181_9858_len_305387_5 and k141_160_flag_0_multi_181_9858_len_305387_6)
   Rhea 29779, 29780; MetaNetX MNXR101489

67. Magnesium transport in/out via permease (no H+) (MGt5)
   Magnesium [cytosol] <=> Magnesium [extracellular space]
   Genes: k141_151_flag_0_multi_166_9872_len_311393_10
   Rhea 29827, 29828; MetaNetX MNXR101507

68. D-Mannitol 1-phosphate transport (transport mechanism unknown - evidence from biolog data) (MNL1P_Et)
   D-Mannitol 1-phosphate [extracellular space] <=> D-Mannitol 1-phosphate [cytosol]

69. Mannitol transport via PEP:Pyr PTS (MNLpts)
   D-Mannitol [extracellular space] + Phosphoenolpyruvate [cytosol] => D-Mannitol 1-phosphate [cytosol] + Pyruvate [cytosol]
   Genes: k141_26_flag_0_multi_179_9835_len_128054_77 and k141_41_flag_0_multi_178_3207_len_47828_38
   MetaNetX MNXR101677

70. Manganese transport via ABC system (MNabc), EC 3.6.3.35
   ATP [cytosol] + H2O [cytosol] + Manganese [extracellular space] => ADP [cytosol] + H+ [cytosol] + Manganese [cytosol] + Phosphate [cytosol]
   Genes: k141_180_flag_0_multi_176_9869_len_322756_140
   Rhea 17365, 17366; MetaNetX MNXR101680

71. Molybdate transport via ABC system (MOBDabc), EC 3.6.3.29
   ATP [cytosol] + H2O [cytosol] + Molybdate [extracellular space] => ADP [cytosol] + H+ [cytosol] + Molybdate [cytosol] + Phosphate [cytosol]
   Genes: k141_26_flag_0_multi_179_9835_len_128054_108
   Rhea 22020, 22021; MetaNetX MNXR101689

72. Methanesulfonate transport via ABC system (MSO3abc)
   ATP [cytosol] + H2O [cytosol] + Methanesulfonate [extracellular space] => ADP [cytosol] + H+ [cytosol] + Methanesulfonate [cytosol] + Phosphate [cytosol]
   Genes: k141_31_flag_0_multi_152_9742_len_70760_4 and k141_34_flag_0_multi_177_9667_len_127533_46
   MetaNetX MNXR101741

73. Nickel transport via ABC system (NIabc), EC 3.6.3.24
   ATP [cytosol] + H2O [cytosol] + Nickel [extracellular space] => ADP [cytosol] + H+ [cytosol] + Nickel [cytosol] + Phosphate [cytosol]
   Genes: k141_2_flag_1_multi_165_9900_len_397522_224
   Rhea 15557, 15558; MetaNetX MNXR101959

74. PACt2r
   H+ [extracellular space] + Phenylacetic acid [extracellular space] => H+ [cytosol] + Phenylacetic acid [cytosol]
   MetaNetX MNXR102321

75. Phosphate transport via ABC system (PIabc), EC 3.6.3.27
   ATP [cytosol] + H2O [cytosol] + Phosphate [extracellular space] => ADP [cytosol] + H+ [cytosol] + 2 Phosphate [cytosol]
   Genes: k141_179_flag_1_multi_180_9957_len_502919_56
   Rhea 24440, 24441; MetaNetX MNXR102870

76. L-proline transport via ABC system (PROabc)
   ATP [cytosol] + H2O [cytosol] + L-Proline [extracellular space] => ADP [cytosol] + H+ [cytosol] + Phosphate [cytosol] + L-Proline [cytosol]
   Genes: k141_160_flag_0_multi_181_9858_len_305387_218 and k141_2_flag_1_multi_165_9900_len_397522_328
   Rhea 29815, 29816; MetaNetX MNXR103210

77. Putrescine transport via ABC system (PTRCabc), EC 3.6.3.31
   ATP [cytosol] + H2O [cytosol] + Putrescine [extracellular space] => ADP [cytosol] + H+ [cytosol] + Phosphate [cytosol] + Putrescine [cytosol]
   Genes: (k141_180_flag_0_multi_176_9869_len_322756_119 and k141_180_flag_0_multi_176_9869_len_322756_94 and k141_34_flag_0_multi_177_9667_len_127533_100) or (k141_180_flag_0_multi_176_9869_len_322756_119 and k141_180_flag_0_multi_176_9869_len_322756_94 and k141_34_flag_0_multi_177_9667_len_127533_100 and k141_34_flag_0_multi_177_9667_len_127533_102)
   Rhea 29995, 29996; MetaNetX MNXR103338

78. Riboflavin transport in via proton symport (RIBFLVt2)
   H+ [extracellular space] + Riboflavin C17H20N4O6 [extracellular space] => H+ [cytosol] + Riboflavin C17H20N4O6 [cytosol]
   MetaNetX MNXR104030

79. L-rhamnose transport (ATP-dependent) (RMNabc)
   ATP [cytosol] + H2O [cytosol] + L-Rhamnose [extracellular space] => ADP [cytosol] + H+ [cytosol] + Phosphate [cytosol] + L-Rhamnose [cytosol]
   Genes: k141_133_flag_0_multi_151_9036_len_18939_16 and k141_179_flag_1_multi_180_9957_len_502919_467
   MetaNetX MNXR104040

80. Spermidine transport via ABC system (SPMDabc), EC 3.6.3.31
   ATP [cytosol] + H2O [cytosol] + Spermidine [extracellular space] => ADP [cytosol] + H+ [cytosol] + Phosphate [cytosol] + Spermidine [cytosol]
   Genes: (k141_180_flag_0_multi_176_9869_len_322756_119 and k141_180_flag_0_multi_176_9869_len_322756_94 and k141_34_flag_0_multi_177_9667_len_127533_100) or (k141_180_flag_0_multi_176_9869_len_322756_119 and k141_180_flag_0_multi_176_9869_len_322756_94 and k141_34_flag_0_multi_177_9667_len_127533_100 and k141_34_flag_0_multi_177_9667_len_127533_102)
   Rhea 29999, 30000; MetaNetX MNXR104494

81. Sucrose transport via PEP:Pyr PTS (SUCpts)
   Phosphoenolpyruvate [cytosol] + Sucrose [extracellular space] => Pyruvate [cytosol] + Sucrose 6-phosphate [cytosol]
   Genes: k141_26_flag_0_multi_179_9835_len_128054_77 and k141_41_flag_0_multi_178_3207_len_47828_38
   MetaNetX MNXR104643

82. Sulfate transport via ABC system (SULabc), EC 3.6.3.25
   ATP [cytosol] + H2O [cytosol] + Sulfate [extracellular space] => ADP [cytosol] + H+ [cytosol] + Phosphate [cytosol] + Sulfate [cytosol]
   Genes: k141_26_flag_0_multi_179_9835_len_128054_108
   Rhea 10192, 10193; MetaNetX MNXR104655

83. Taurine transport via ABC system (TAURabc), EC 3.6.3.36
   ATP [cytosol] + H2O [cytosol] + Taurine [extracellular space] => ADP [cytosol] + H+ [cytosol] + Phosphate [cytosol] + Taurine [cytosol]
   Genes: k141_180_flag_0_multi_176_9869_len_322756_140 or (k141_31_flag_0_multi_152_9742_len_70760_4 and k141_34_flag_0_multi_177_9667_len_127533_46)
   Rhea 14613, 14614; MetaNetX MNXR104732

84. Trehalose transport via PEP:Pyr PTS (TREpts), EC 2.7.1.69
   Phosphoenolpyruvate [cytosol] + Trehalose [extracellular space] => Pyruvate [cytosol] + Alpha,alpha'-Trehalose 6-phosphate [cytosol]
   Genes: k141_26_flag_0_multi_179_9835_len_128054_77 and k141_41_flag_0_multi_178_3207_len_47828_38
   MetaNetX MNXR104931

85. Thiosulfate transport via ABC system (TSULabc), EC 3.6.3.25
   ATP [cytosol] + H2O [cytosol] + Thiosulfate [extracellular space] => ADP [cytosol] + H+ [cytosol] + Phosphate [cytosol] + Thiosulfate [cytosol]
   Genes: k141_26_flag_0_multi_179_9835_len_128054_108
   Rhea 29871, 29872; MetaNetX MNXR104964

86. L-valine transport via ABC system (VALabc)
   ATP [cytosol] + H2O [cytosol] + L-Valine [extracellular space] => ADP [cytosol] + H+ [cytosol] + Phosphate [cytosol] + L-Valine [cytosol]
   Genes: k141_160_flag_0_multi_181_9858_len_305387_231 and k141_34_flag_0_multi_177_9667_len_127533_67 and k141_34_flag_0_multi_177_9667_len_127533_68
   Rhea 29803, 29804; MetaNetX MNXR105187

87. L valine reversible transport via proton symport (VALt2r)
   H+ [extracellular space] + L-Valine [extracellular space] => H+ [cytosol] + L-Valine [cytosol]
   Genes: k141_153_flag_0_multi_176_9833_len_253373_12
   MetaNetX MNXR105188

88. Xanthine transport in via proton symport (XANt2)
   H+ [extracellular space] + Xanthine [extracellular space] => H+ [cytosol] + Xanthine [cytosol]
   Genes: k141_121_flag_0_multi_182_9847_len_142761_29
   Rhea 29663, 29664; MetaNetX MNXR105227

89. D-xylose transport via ABC system (XYLabc)
   ATP [cytosol] + H2O [cytosol] + D-Xylose [extracellular space] => ADP [cytosol] + H+ [cytosol] + Phosphate [cytosol] + D-Xylose [cytosol]
   Genes: (k141_133_flag_0_multi_151_9036_len_18939_15 and k141_133_flag_0_multi_151_9036_len_18939_16 and k141_179_flag_1_multi_180_9957_len_502919_467) or (k141_26_flag_0_multi_179_9835_len_128054_58 and k141_26_flag_0_multi_179_9835_len_128054_59 and k141_67_flag_0_multi_188_1597_len_88946_5)
   Rhea 29899, 29900; MetaNetX MNXR105268

90. D-xylose transport in via proton symport (XYLt2)
   H+ [extracellular space] + D-Xylose [extracellular space] => H+ [cytosol] + D-Xylose [cytosol]
   Genes: k141_44_flag_0_multi_138_7809_len_7698_5
   Rhea 28959, 28960; MetaNetX MNXR105271

91. Acetoin transport via ABC system (ACTNabc)
   R Acetoin [extracellular space] + ATP [cytosol] + H2O [cytosol] => R Acetoin [cytosol] + ADP [cytosol] + H+ [cytosol] + Phosphate [cytosol]
   Genes: k141_153_flag_0_multi_176_9833_len_253373_181 and k141_180_flag_0_multi_176_9869_len_322756_301
   MetaNetX MNXR95424

92. Acetoin efflux  via ABC system (ACTNabc1)
   R Acetoin [cytosol] + ATP [cytosol] + H2O [cytosol] => R Acetoin [extracellular space] + ADP [cytosol] + H+ [cytosol] + Phosphate [cytosol]
   Genes: k141_153_flag_0_multi_176_9833_len_253373_181 and k141_180_flag_0_multi_176_9869_len_322756_301
   MetaNetX MNXR95425

93. Choline transport via ABC system (CHLabc)
   ATP [cytosol] + Choline [extracellular space] + H2O [cytosol] => ADP [cytosol] + Choline [cytosol] + H+ [cytosol] + Phosphate [cytosol]
   Genes: k141_34_flag_0_multi_177_9667_len_127533_42
   Rhea 38715, 38716; MetaNetX MNXR96691

94. T00114b (CHLabc_rev)
   ATP [cytosol] + Choline [cytosol] + H2O [cytosol] => ADP [cytosol] + Choline [extracellular space] + H+ [cytosol] + Phosphate [cytosol]

95. D-ribose transport via ABC system (RIBabc), EC 3.6.3.17
   ATP [cytosol] + H2O [cytosol] + D-Ribose [extracellular space] => ADP [cytosol] + H+ [cytosol] + Phosphate [cytosol] + D-Ribose [cytosol]
   Genes: (k141_106_flag_0_multi_180_9733_len_80949_42 and k141_74_flag_0_multi_148_9503_len_7140_3) or (k141_179_flag_1_multi_180_9957_len_502919_86 and k141_26_flag_0_multi_179_9835_len_128054_59 and k141_74_flag_0_multi_148_9503_len_7140_4) or (k141_106_flag_0_multi_180_9733_len_80949_41 and k141_106_flag_0_multi_180_9733_len_80949_42 and k141_179_flag_1_multi_180_9957_len_502919_88 and k141_74_flag_0_multi_148_9503_len_7140_2)
   Rhea 29903, 29904; MetaNetX MNXR104034

96. D ribose transport out via ABC system (RIBabc1)
   ATP [cytosol] + H2O [cytosol] + D-Ribose [cytosol] => ADP [cytosol] + H+ [cytosol] + Phosphate [cytosol] + D-Ribose [extracellular space]
   Genes: k141_179_flag_1_multi_180_9957_len_502919_86 and k141_26_flag_0_multi_179_9835_len_128054_59 and k141_74_flag_0_multi_148_9503_len_7140_4
   Rhea 29903, 29904; MetaNetX MNXR104035

97. Zinc transport out via antiport (ZN2t4)
   H+ [extracellular space] + Potassium [extracellular space] + Zinc [cytosol] => H+ [cytosol] + Potassium [cytosol] + Zinc [extracellular space]
   Genes: k141_153_flag_0_multi_176_9833_len_253373_64
   MetaNetX MNXR105279

98. Zinc transport via ABC system (ZNabc), EC 3.6.3.5
   ATP [cytosol] + H2O [cytosol] + Zinc [extracellular space] => ADP [cytosol] + H+ [cytosol] + Phosphate [cytosol] + Zinc [cytosol]
   Genes: k141_180_flag_0_multi_176_9869_len_322756_140 or k141_2_flag_1_multi_165_9900_len_397522_224
   Rhea 29795, 29796; MetaNetX MNXR105281